Microbial metabolism in diverse environments - Streptomyces halobius (part 2 of 2)
KEGG pathway shau01120
Organism: Streptomyces halobius (Prokaryotes > Bacteria > Actinomycetota > Streptomyces)
The steps and any description are KEGG's general ones. This genome's genes are matched to them by orthology.
Only part of this genome's gene assignments is listed here.

[Further reactions]
Enolpyruvoyl-2-diphospho-5'-guanosine + 7,8-Didemethyl-8-hydroxy-5-deazariboflavin <=> Dehydro coenzyme F420-0. Enolpyruvoyl-2-diphospho-5'-guanosine + 7,8-Didemethyl-8-hydroxy-5-deazariboflavin <=> GMP + Dehydro coenzyme F420-0 (R12648, EC 2.7.8.28). Catalysed by LPPG:FO 2-phospho-L-lactate transferase: cofD.
Pyruvate <=> Acetyl-CoA. Pyruvate + CoA + NAD+ <=> Acetyl-CoA + CO2 + NADH + H+ (R00209, EC 1.2.1.104). Catalysed by pyruvate dehydrogenase E1 component: aceE (K9S39_30265), aceE (K9S39_32160); dihydrolipoyl dehydrogenase: lpdA (K9S39_12305), lpdA (K9S39_32175); pyruvate dehydrogenase E2 component (dihydrolipoyllysine-residue acetyltransferase): sucB (K9S39_32170).
Succinate semialdehyde <=> Succinate. Succinate semialdehyde + NAD+ + H2O <=> Succinate + NADH + H+ (R00713, EC 1.2.1.16). Catalysed by succinate-semialdehyde dehydrogenase / glutarate-semialdehyde dehydrogenase: K9S39_07550, K9S39_18290.
Succinate semialdehyde <=> Succinate. Succinate semialdehyde + NADP+ + H2O <=> Succinate + NADPH + H+ (R00714, EC 1.2.1.16, 1.2.1.79). Catalysed by succinate-semialdehyde dehydrogenase / glutarate-semialdehyde dehydrogenase: K9S39_07550, K9S39_18290.
(S)-3-Hydroxybutanoyl-CoA <=> Acetoacetyl-CoA. (S)-3-Hydroxybutanoyl-CoA + NADP+ <=> Acetoacetyl-CoA + NADPH + H+ (R01976, EC 1.1.1.157). Catalysed by 3-hydroxybutyryl-CoA dehydrogenase: K9S39_09155, K9S39_22895.
L-Glutamate <=> L-Glutamine. 2 L-Glutamate + NADP+ <=> L-Glutamine + 2-Oxoglutarate + NADPH + H+ (R00114, EC 1.4.1.13). Catalysed by glutamate synthase (NADPH) large chain: gltB.
2-Oxoglutarate <=> Succinyl-CoA. 2-Oxoglutarate + CoA + NAD+ <=> Succinyl-CoA + CO2 + NADH + H+ (R08549, EC 1.2.1.105). Catalysed by dihydrolipoyl dehydrogenase: lpdA; multifunctional 2-oxoglutarate metabolism enzyme: K9S39_16015.
4-Aminobutanoate <=> Succinate semialdehyde. 4-Aminobutanoate + 2-Oxoglutarate <=> Succinate semialdehyde + L-Glutamate (R01648, EC 2.6.1.19). Catalysed by 4-aminobutyrate aminotransferase: K9S39_10930; 4-aminobutyrate aminotransferase / (S)-3-amino-2-methylpropionate transaminase / 5-aminovalerate transaminase: gabT.
L-Glutamate <=> L-Glutamyl-tRNA(Glu). tRNA(Glu) + L-Glutamate + ATP <=> L-Glutamyl-tRNA(Glu) + Diphosphate + AMP (R05578, EC 6.1.1.17). Catalysed by glutamyl-tRNA synthetase: gltX (K9S39_14760).
(S)-4-Amino-5-oxopentanoate <=> 5-Aminolevulinate. 5-Aminolevulinate <=> (S)-4-Amino-5-oxopentanoate (R02272, EC 5.4.3.8). Catalysed by glutamate-1-semialdehyde 2,1-aminomutase: hemL (K9S39_24580).
5-Aminolevulinate <=> Porphobilinogen. 2 5-Aminolevulinate <=> Porphobilinogen + 2 H2O (R00036, EC 4.2.1.24). Catalysed by porphobilinogen synthase: hemB (K9S39_24470).
Porphobilinogen <=> Hydroxymethylbilane. 4 Porphobilinogen + H2O <=> Hydroxymethylbilane + 4 Ammonia (R00084, EC 2.5.1.61). Catalysed by hydroxymethylbilane synthase: hemC (K9S39_24460), hemC (K9S39_40320).
Uroporphyrinogen III <=> Precorrin 2. 2 S-Adenosyl-L-methionine + Uroporphyrinogen III <=> 2 S-Adenosyl-L-homocysteine + Precorrin 2 (R03194, EC 2.1.1.107). Catalysed by uroporphyrin-III C-methyltransferase / precorrin-2 dehydrogenase / sirohydrochlorin ferrochelatase: cobA (K9S39_35360).
Precorrin 2 <=> Sirohydrochlorin. Precorrin 2 + NAD+ <=> Sirohydrochlorin + NADH + H+ (R03947, EC 1.3.1.76). Catalysed by uroporphyrin-III C-methyltransferase / precorrin-2 dehydrogenase / sirohydrochlorin ferrochelatase: cobA.
Isocitrate <=> Glyoxylate. Isocitrate <=> Succinate + Glyoxylate (R00479, EC 4.1.3.1). Catalysed by isocitrate/methylisocitrate lyase: aceA (K9S39_37460).
3-Phospho-D-glycerate <=> 3-Phosphonooxypyruvate. 3-Phospho-D-glycerate + NAD+ <=> 3-Phosphonooxypyruvate + NADH + H+ (R01513, EC 1.1.1.95). Catalysed by D-3-phosphoglycerate dehydrogenase / 2-oxoglutarate reductase: K9S39_07275, serA (K9S39_14915).
D-Fructose 6-phosphate <=> D-Fructose 1,6-bisphosphate. Diphosphate + D-Fructose 6-phosphate <=> Orthophosphate + D-Fructose 1,6-bisphosphate (R00764, EC 2.7.1.90). Catalysed by ATP-dependent phosphofructokinase / diphosphate-dependent phosphofructokinase: K9S39_02795, K9S39_32470.
Hydrogen sulfide + O-Acetyl-L-serine <=> Acetate + L-Cysteine. O-Acetyl-L-serine + Hydrogen sulfide <=> L-Cysteine + Acetate (R00897, EC 2.5.1.47). Catalysed by cysteine synthase: K9S39_10070, K9S39_11285, K9S39_36995.
L-Serine <=> 5,10-Methylenetetrahydromethanopterin. L-Serine + 5,6,7,8-Tetrahydromethanopterin <=> 5,10-Methylenetetrahydromethanopterin + Glycine + H2O (R09099, EC 2.1.2.1). Catalysed by glycine hydroxymethyltransferase: K9S39_15145, K9S39_15645, K9S39_17890.
alpha-D-Glucose 6-phosphate <=> beta-D-Fructose 6-phosphate (R02740, EC 5.3.1.9). Catalysed by glucose-6-phosphate isomerase: pgi.
Homogentisate <=> 4-Maleylacetoacetate. Homogentisate + Oxygen <=> 4-Maleylacetoacetate (R02519, EC 1.13.11.5). Catalysed by homogentisate 1,2-dioxygenase: hmgA (K9S39_34485).
4-Hydroxybenzoate <=> Phenol. 4-Hydroxybenzoate <=> Phenol + CO2 (R01238, EC 4.1.1.61). Catalysed by flavin prenyltransferase: K9S39_24630.
S-(Hydroxymethyl)glutathione <=> S-Formylglutathione. S-(Hydroxymethyl)glutathione + NAD+ <=> S-Formylglutathione + NADH + H+ (R06983, EC 1.1.1.284). Catalysed by S-(hydroxymethyl)glutathione dehydrogenase / alcohol dehydrogenase: K9S39_31490, K9S39_34505.
3-Hydroxybenzaldehyde <=> 3-Hydroxybenzoate. 3-Hydroxybenzaldehyde + NAD+ + H2O <=> 3-Hydroxybenzoate + NADH + H+ (R07667, EC 1.2.1.28). Catalysed by benzaldehyde dehydrogenase (NAD): K9S39_12630.
4-Hydroxybenzaldehyde <=> 4-Hydroxybenzoate. 4-Hydroxybenzaldehyde + NAD+ + H2O <=> 4-Hydroxybenzoate + NADH + H+ (R01293, EC 1.2.1.28). Catalysed by benzaldehyde dehydrogenase (NAD): K9S39_12630.
D-Gluconic acid <=> 6-Phospho-D-gluconate. ATP + D-Gluconic acid <=> ADP + 6-Phospho-D-gluconate (R01737, EC 2.7.1.12). Catalysed by gluconokinase: K9S39_17775.
L-Aspartate 4-semialdehyde <=> (2S,4S)-4-Hydroxy-2,3,4,5-tetrahydrodipicolinate. L-Aspartate 4-semialdehyde + Pyruvate <=> (2S,4S)-4-Hydroxy-2,3,4,5-tetrahydrodipicolinate + H2O (R10147, EC 4.3.3.7). Catalysed by 4-hydroxy-tetrahydrodipicolinate synthase: dapA (K9S39_13725), K9S39_31710, K9S39_38215.
L-2,4-Diaminobutanoate <=> 1,3-Diaminopropane. L-2,4-Diaminobutanoate <=> 1,3-Diaminopropane + CO2 (R07650, EC 4.1.1.86). Catalysed by L-2,4-diaminobutyrate decarboxylase: K9S39_34025.
Ectoine <=> 5-Hydroxyectoine. Ectoine + 2-Oxoglutarate + Oxygen <=> 5-Hydroxyectoine + Succinate + CO2 (R08050, EC 1.14.11.55). Catalysed by ectoine hydroxylase: thpD (K9S39_33595).
3-Hydroxypimeloyl-CoA <=> 3-Oxopimeloyl-CoA. 3-Hydroxypimeloyl-CoA + NAD+ <=> 3-Oxopimeloyl-CoA + NADH + H+ (R05305, EC 1.1.1.35). Catalysed by 3-hydroxyacyl-CoA dehydrogenase / enoyl-CoA hydratase / 3-hydroxybutyryl-CoA epimerase: K9S39_08120.
3-Oxopimeloyl-CoA <=> Glutaryl-CoA. 3-Oxopimeloyl-CoA + CoA <=> Glutaryl-CoA + Acetyl-CoA (R05586, EC 2.3.1.16). Catalysed by acetyl-CoA acyltransferase: K9S39_08230, K9S39_31380, K9S39_12655.
Xanthine <=> Urate. Xanthine + NAD+ + H2O <=> Urate + NADH + H+ (R02103, EC 1.17.1.4). Catalysed by xanthine dehydrogenase YagR molybdenum-binding subunit: K9S39_38805; xanthine dehydrogenase YagT iron-sulfur-binding subunit: K9S39_02230, K9S39_38815.
Urate <=> 5-Hydroxyisourate. Urate + Oxygen + H2O <=> 5-Hydroxyisourate + Hydrogen peroxide (R02106, EC 1.7.3.3). Catalysed by urate oxidase: pucL (K9S39_11555).
5-Hydroxy-2-oxo-4-ureido-2,5-dihydro-1H-imidazole-5-carboxylate <=> (S)-Allantoin. 5-Hydroxy-2-oxo-4-ureido-2,5-dihydro-1H-imidazole-5-carboxylate <=> (S)-Allantoin + CO2 (R06604, EC 4.1.1.97). Catalysed by 2-oxo-4-hydroxy-4-carboxy-5-ureidoimidazoline decarboxylase: K9S39_17810.
(S)-Allantoin <=> Allantoate. (S)-Allantoin + H2O <=> Allantoate (R02425, EC 3.5.2.5). Catalysed by allantoinase: allB (K9S39_11500).
Allantoate <=> (S)-Ureidoglycolate + Urea. Allantoate + H2O <=> (S)-Ureidoglycolate + Urea (R02422, EC 3.5.3.4). Catalysed by allantoicase: K9S39_11495, alc (K9S39_29140).
Urea <=> HCO3- + Ammonia. Urea + 2 H2O <=> HCO3- + 2 Ammonia (R13420, EC 3.5.1.5). Catalysed by urease subunit alpha: K9S39_14860.
Ammonia <=> L-Glutamine. ATP + L-Glutamate + Ammonia <=> ADP + Orthophosphate + L-Glutamine (R00253, EC 6.3.1.2). Catalysed by glutamine synthetase: K9S39_07625, K9S39_09330, K9S39_31815, K9S39_31935, glnA (K9S39_32095), K9S39_35080.
1,3,7-Trimethyluric acid <=> 3,6,8-Trimethylallantoin. 1,3,7-Trimethyluric acid + Oxygen + 2 H2O <=> 3,6,8-Trimethylallantoin + CO2 + Hydrogen peroxide (R07981, EC 1.7.3.3). Catalysed by urate oxidase: pucL.
Acrylic acid <=> Acrylamide. Acrylic acid + Ammonia <=> Acrylamide + H2O (R05551, EC 3.5.1.4). Catalysed by amidase: K9S39_10945, K9S39_13385, K9S39_23550, K9S39_34535.
O-Succinyl-L-homoserine + Hydrogen sulfide <=> L-Homocysteine + Succinate (R01288, EC 2.5.1.48). Catalysed by cystathionine gamma-synthase: K9S39_16965, K9S39_17420.
Thiosulfate <=> Sulfite. Thiosulfate + Cyanide ion <=> Sulfite + Thiocyanate (R01931, EC 2.8.1.1). Catalysed by thiosulfate/3-mercaptopyruvate sulfurtransferase: K9S39_13120, K9S39_19965.
D-Glucose 1-phosphate <=> UDP-glucose. UTP + D-Glucose 1-phosphate <=> Diphosphate + UDP-glucose (R00289, EC 2.7.7.9). Catalysed by UTP--glucose-1-phosphate uridylyltransferase: galU (K9S39_26275).
UDP-glucose <=> UDP-glucuronate. UDP-glucose + H2O + 2 NAD+ <=> UDP-glucuronate + 2 NADH + 2 H+ (R00286, EC 1.1.1.22). Catalysed by UDPglucose 6-dehydrogenase: K9S39_27360.
(R)-Lactate <=> Pyruvate. (R)-Lactate + NAD+ <=> Pyruvate + NADH + H+ (R00704, EC 1.1.1.28). Catalysed by D-lactate dehydrogenase: K9S39_32475.
Ethanol <=> Acetaldehyde. Ethanol + NAD+ <=> Acetaldehyde + NADH + H+ (R00754, EC 1.1.1.1). Catalysed by S-(hydroxymethyl)glutathione dehydrogenase / alcohol dehydrogenase: K9S39_31490, K9S39_34505; alcohol dehydrogenase, propanol-preferring: K9S39_01880.
beta-D-Glucose <=> beta-D-Glucose 6-phosphate. ATP + beta-D-Glucose <=> ADP + beta-D-Glucose 6-phosphate (R01600, EC 2.7.1.2). Catalysed by glucokinase: K9S39_32435.
beta-D-Glucose <=> beta-D-Glucose 6-phosphate. Polyphosphate + beta-D-Glucose <=> Polyphosphate + beta-D-Glucose 6-phosphate (R02187, EC 2.7.1.63). Catalysed by polyphosphate glucokinase: K9S39_17000.
alpha-D-Glucose <=> alpha-D-Glucose 6-phosphate. ATP + alpha-D-Glucose <=> ADP + alpha-D-Glucose 6-phosphate (R01786, EC 2.7.1.2). Catalysed by glucokinase: K9S39_32435.
alpha-D-Glucose <=> alpha-D-Glucose 6-phosphate. Polyphosphate + alpha-D-Glucose <=> Polyphosphate + alpha-D-Glucose 6-phosphate (R02189, EC 2.7.1.63). Catalysed by polyphosphate glucokinase: K9S39_17000.
Butanoyl-CoA <=> Crotonoyl-CoA. Butanoyl-CoA + NADP+ <=> Crotonoyl-CoA + NADPH + H+ (R09738, EC 1.3.1.86). Catalysed by crotonyl-CoA reductase: ccrA (K9S39_10765).
myo-Inositol <=> 2,4,6/3,5-Pentahydroxycyclohexanone. myo-Inositol + NAD+ <=> 2,4,6/3,5-Pentahydroxycyclohexanone + NADH + H+ (R01183, EC 1.1.1.18). Catalysed by myo-inositol 2-dehydrogenase / D-chiro-inositol 1-dehydrogenase: K9S39_28880.
2,4,6/3,5-Pentahydroxycyclohexanone <=> 3D-3,5/4-Trihydroxycyclohexane-1,2-dione. 2,4,6/3,5-Pentahydroxycyclohexanone <=> 3D-3,5/4-Trihydroxycyclohexane-1,2-dione + H2O (R02782, EC 4.2.1.44). Catalysed by inosose dehydratase: K9S39_28910.
2-Deoxy-5-keto-D-gluconic acid <=> 2-Deoxy-5-keto-D-gluconic acid 6-phosphate. 2-Deoxy-5-keto-D-gluconic acid + ATP <=> 2-Deoxy-5-keto-D-gluconic acid 6-phosphate + ADP (R05661, EC 2.7.1.92). Catalysed by 5-dehydro-2-deoxygluconokinase: iolC (K9S39_28915).
Benzoyl phosphate <=> Benzoate. Benzoyl phosphate + H2O <=> Benzoate + Orthophosphate (R01421, EC 3.6.1.7). Catalysed by acylphosphatase: K9S39_14585, K9S39_37185.
Cholesterol <=> Cholest-4-en-3-one. Cholesterol + Oxygen <=> Cholest-4-en-3-one + Hydrogen peroxide (R01459, EC 1.1.3.6). Catalysed by cholesterol oxidase: K9S39_18285.
Delta4-Dafachronic acid <=> (25S)-3-Oxocholest-4-en-26-oyl-CoA. ATP + Delta4-Dafachronic acid + CoA <=> AMP + Diphosphate + (25S)-3-Oxocholest-4-en-26-oyl-CoA (R10770, EC 6.2.1.42). Catalysed by 3-oxocholest-4-en-26-oate---CoA ligase: K9S39_37320.
(25S)-3-Oxocholest-4-en-26-oyl-CoA <=> 3-Oxocholest-4,24-dien-26-oyl-CoA. (25S)-3-Oxocholest-4-en-26-oyl-CoA + Acceptor <=> 3-Oxocholest-4,24-dien-26-oyl-CoA + Reduced acceptor (R13463, EC 1.3.99.-). Catalysed by 3-oxocholest-4-en-26-oyl-CoA dehydrogenase alpha subunit: K9S39_37260.
(25R)-3-Oxocholest-4-en-26-oate <=> (25R)-3-Oxocholest-4-en-26-oyl-CoA. (25R)-3-Oxocholest-4-en-26-oate + ATP + CoA <=> (25R)-3-Oxocholest-4-en-26-oyl-CoA + AMP + Diphosphate (R13461, EC 6.2.1.42). Catalysed by 3-oxocholest-4-en-26-oate---CoA ligase: K9S39_37320.
Pyridoxamine <=> Pyridoxal. Pyridoxamine + H2O + Oxygen <=> Pyridoxal + Ammonia + Hydrogen peroxide (R01710, EC 1.4.3.5). Catalysed by pyridoxamine 5'-phosphate oxidase: pdxH (K9S39_18395).
Pyridoxine <=> Pyridoxal. Pyridoxine + Oxygen <=> Pyridoxal + Hydrogen peroxide (R01711, EC 1.4.3.5). Catalysed by pyridoxamine 5'-phosphate oxidase: pdxH.
L-Homoserine <=> O-Phospho-L-homoserine. ATP + L-Homoserine <=> ADP + O-Phospho-L-homoserine (R01771, EC 2.7.1.39). Catalysed by homoserine kinase: thrB (K9S39_15685).
O-Phospho-L-homoserine <=> L-Threonine. O-Phospho-L-homoserine + H2O <=> L-Threonine + Orthophosphate (R01466, EC 4.2.3.1). Catalysed by threonine synthase: thrC (K9S39_18760).
L-Homoserine <=> L-Aspartate 4-semialdehyde. L-Homoserine + NAD+ <=> L-Aspartate 4-semialdehyde + NADH + H+ (R01773, EC 1.1.1.3). Catalysed by homoserine dehydrogenase: K9S39_15695.
L-Homoserine <=> L-Aspartate 4-semialdehyde. L-Homoserine + NADP+ <=> L-Aspartate 4-semialdehyde + NADPH + H+ (R01775, EC 1.1.1.3). Catalysed by homoserine dehydrogenase: K9S39_15695.
3-[(3aS,4S,7aS)-7a-Methyl-1,5-dioxo-octahydro-1H-inden-4-yl]propanoate <=> 3-[(3aS,4S,7aS)-7a-Methyl-1,5-dioxo-octahydro-1H-inden-4-yl]propanoyl-CoA. ATP + 3-[(3aS,4S,7aS)-7a-Methyl-1,5-dioxo-octahydro-1H-inden-4-yl]propanoate + CoA <=> AMP + Diphosphate + 3-[(3aS,4S,7aS)-7a-Methyl-1,5-dioxo-octahydro-1H-inden-4-yl]propanoyl-CoA (R10769, EC 6.2.1.41). Catalysed by HIP---CoA ligase: K9S39_25585.
(S)-Lactate <=> Pyruvate. (S)-Lactate + NAD+ <=> Pyruvate + NADH + H+ (R00703, EC 1.1.1.27). Catalysed by L-lactate dehydrogenase: K9S39_31015.
L-Rhamnonate <=> 2-Dehydro-3-deoxy-L-rhamnonate. L-Rhamnonate <=> 2-Dehydro-3-deoxy-L-rhamnonate + H2O (R03774, EC 4.2.1.90). Catalysed by L-rhamnonate dehydratase: K9S39_19240.
N-Succinyl-LL-2,6-diaminoheptanedioate <=> LL-2,6-Diaminoheptanedioate. N-Succinyl-LL-2,6-diaminoheptanedioate + H2O <=> Succinate + LL-2,6-Diaminoheptanedioate (R02734, EC 3.5.1.18). Catalysed by succinyl-diaminopimelate desuccinylase: dapE (K9S39_16720).
LL-2,6-Diaminoheptanedioate <=> meso-2,6-Diaminoheptanedioate (R02735, EC 5.1.1.7). Catalysed by diaminopimelate epimerase: dapF (K9S39_13470).
meso-2,6-Diaminoheptanedioate <=> L-Lysine. meso-2,6-Diaminoheptanedioate <=> L-Lysine + CO2 (R00451, EC 4.1.1.20). Catalysed by diaminopimelate decarboxylase: lysA (K9S39_15700), K9S39_21630, lysA (K9S39_22195), K9S39_27235, K9S39_30790, K9S39_40140.
L-Fuculose 1-phosphate <=> (S)-Lactaldehyde + Glycerone phosphate. L-Fuculose 1-phosphate <=> Glycerone phosphate + (S)-Lactaldehyde (R02262, EC 4.1.2.17). Catalysed by L-fuculose-phosphate aldolase: K9S39_33690.
2-Carboxy-2,5-dihydro-5-oxofuran-2-acetate <=> 2-Oxo-2,3-dihydrofuran-5-acetate. 2-Carboxy-2,5-dihydro-5-oxofuran-2-acetate <=> 2-Oxo-2,3-dihydrofuran-5-acetate + CO2 (R03470, EC 4.1.1.44). Catalysed by 3-oxoadipate enol-lactonase / 4-carboxymuconolactone decarboxylase: pcaC.
D-Allose 6-phosphate <=> D-Allulose 6-phosphate (R09030, EC 5.3.1.6). Catalysed by ribose 5-phosphate isomerase B: K9S39_07460, K9S39_29205.
3-Hydroxy-3-(4-methylpent-3-en-1-yl)glutaryl-CoA <=> 7-Methyl-3-oxo-6-octenoyl-CoA. 3-Hydroxy-3-(4-methylpent-3-en-1-yl)glutaryl-CoA <=> 7-Methyl-3-oxo-6-octenoyl-CoA + Acetate (R08090, EC 4.1.3.4). Catalysed by hydroxymethylglutaryl-CoA lyase: K9S39_28665.
7-Methyl-3-oxo-6-octenoyl-CoA <=> 5-Methylhex-4-enoyl-CoA + Acetyl-CoA. 7-Methyl-3-oxo-6-octenoyl-CoA + CoA <=> 5-Methylhex-4-enoyl-CoA + Acetyl-CoA (R08091, EC 2.3.1.16). Catalysed by acetyl-CoA acyltransferase: K9S39_08230, K9S39_31380, K9S39_12655.
(2E)-5-Methylhexa-2,4-dienoyl-CoA <=> 3-Hydroxy-5-methylhex-4-enoyl-CoA. (2E)-5-Methylhexa-2,4-dienoyl-CoA + H2O <=> 3-Hydroxy-5-methylhex-4-enoyl-CoA (R08093, EC 4.2.1.17). Catalysed by enoyl-CoA hydratase: K9S39_15235; 3-hydroxyacyl-CoA dehydrogenase / enoyl-CoA hydratase / 3-hydroxybutyryl-CoA epimerase: K9S39_08120.
3-Hydroxy-5-methylhex-4-enoyl-CoA <=> 5-Methyl-3-oxo-4-hexenoyl-CoA. 3-Hydroxy-5-methylhex-4-enoyl-CoA + NAD+ <=> 5-Methyl-3-oxo-4-hexenoyl-CoA + NADH + H+ (R08094, EC 1.1.1.35). Catalysed by 3-hydroxyacyl-CoA dehydrogenase / enoyl-CoA hydratase / 3-hydroxybutyryl-CoA epimerase: K9S39_08120.
5-Methyl-3-oxo-4-hexenoyl-CoA <=> 3-Methylcrotonyl-CoA. 5-Methyl-3-oxo-4-hexenoyl-CoA + CoA <=> 3-Methylcrotonyl-CoA + Acetyl-CoA (R08095, EC 2.3.1.16). Catalysed by acetyl-CoA acyltransferase: K9S39_08230, K9S39_31380, K9S39_12655.
4-Hydroxyphenylglyoxylate <=> 4-Hydroxybenzaldehyde. 4-Hydroxyphenylglyoxylate <=> 4-Hydroxybenzaldehyde + CO2 (R02672, EC 4.1.1.7). Catalysed by benzoylformate decarboxylase: mdlC (K9S39_00815).
O-Phospho-L-serine <=> 3-Phosphonooxypyruvate. O-Phospho-L-serine + 2-Oxoglutarate <=> 3-Phosphonooxypyruvate + L-Glutamate (R04173, EC 2.6.1.52). Catalysed by phosphoserine aminotransferase: serC (K9S39_18515).
2,3,4,5-Tetrahydrodipicolinate <=> (2S,4S)-4-Hydroxy-2,3,4,5-tetrahydrodipicolinate. 2,3,4,5-Tetrahydrodipicolinate + NAD+ + H2O <=> (2S,4S)-4-Hydroxy-2,3,4,5-tetrahydrodipicolinate + NADH + H+ (R04198, EC 1.17.1.8). Catalysed by 4-hydroxy-tetrahydrodipicolinate reductase: dapB (K9S39_13750).
2,3,4,5-Tetrahydrodipicolinate <=> (2S,4S)-4-Hydroxy-2,3,4,5-tetrahydrodipicolinate. 2,3,4,5-Tetrahydrodipicolinate + NADP+ + H2O <=> (2S,4S)-4-Hydroxy-2,3,4,5-tetrahydrodipicolinate + NADPH + H+ (R04199, EC 1.17.1.8). Catalysed by 4-hydroxy-tetrahydrodipicolinate reductase: dapB.
2,3,4,5-Tetrahydrodipicolinate <=> N-Succinyl-2-L-amino-6-oxoheptanedioate. Succinyl-CoA + 2,3,4,5-Tetrahydrodipicolinate + H2O <=> CoA + N-Succinyl-2-L-amino-6-oxoheptanedioate (R04365, EC 2.3.1.117). Catalysed by 2,3,4,5-tetrahydropyridine-2,6-dicarboxylate N-succinyltransferase: K9S39_30785, dapD (K9S39_33475).
N-Succinyl-LL-2,6-diaminoheptanedioate <=> N-Succinyl-2-L-amino-6-oxoheptanedioate. N-Succinyl-LL-2,6-diaminoheptanedioate + 2-Oxoglutarate <=> N-Succinyl-2-L-amino-6-oxoheptanedioate + L-Glutamate (R04475, EC 2.6.1.17). Catalysed by acetylornithine/N-succinyldiaminopimelate aminotransferase: K9S39_35250; N-succinyldiaminopimelate aminotransferase: K9S39_23865.
Parathion <=> Paraoxon. Parathion + [Reduced NADPH---hemoprotein reductase] + Oxygen <=> Paraoxon + [Oxidized NADPH---hemoprotein reductase] + Sulfur + H2O (R05259, EC 1.14.14.1). Catalysed by cytochrome P450 / NADPH-cytochrome P450 reductase: K9S39_07385.
Chloroacetaldehyde <=> Chloroacetic acid. Chloroacetaldehyde + NAD+ + H2O <=> Chloroacetic acid + NADH + H+ (R05286, EC 1.2.1.3). Catalysed by aldehyde dehydrogenase (NAD+): K9S39_17595, K9S39_20620, K9S39_31420, K9S39_34500, K9S39_37770.
trans-3-Chloro-2-propene-1-ol <=> trans-3-Chloroallyl aldehyde. trans-3-Chloro-2-propene-1-ol + NAD+ <=> trans-3-Chloroallyl aldehyde + NADH + H+ (R05233, EC 1.1.1.1). Catalysed by S-(hydroxymethyl)glutathione dehydrogenase / alcohol dehydrogenase: K9S39_31490, K9S39_34505; alcohol dehydrogenase, propanol-preferring: K9S39_01880.
trans-3-Chloroallyl aldehyde <=> trans-3-Chloroacrylic acid. trans-3-Chloroallyl aldehyde + H2O <=> trans-3-Chloroacrylic acid + 2 H+ (R05237, EC 1.2.1.3). Catalysed by aldehyde dehydrogenase (NAD+): K9S39_17595, K9S39_20620, K9S39_31420, K9S39_34500, K9S39_37770.
cis-3-Chloro-2-propene-1-ol <=> cis-3-Chloroallyl aldehyde. cis-3-Chloro-2-propene-1-ol + NAD+ <=> cis-3-Chloroallyl aldehyde + NADH + H+ (R05234, EC 1.1.1.1). Catalysed by S-(hydroxymethyl)glutathione dehydrogenase / alcohol dehydrogenase: K9S39_31490, K9S39_34505; alcohol dehydrogenase, propanol-preferring: K9S39_01880.
cis-3-Chloroallyl aldehyde <=> cis-3-Chloroacrylic acid. cis-3-Chloroallyl aldehyde + H2O <=> cis-3-Chloroacrylic acid + 2 H+ (R05238, EC 1.2.1.3). Catalysed by aldehyde dehydrogenase (NAD+): K9S39_17595, K9S39_20620, K9S39_31420, K9S39_34500, K9S39_37770.
Benzoylacetyl-CoA <=> Benzoyl-CoA. Benzoylacetyl-CoA + CoA <=> Benzoyl-CoA + Acetyl-CoA (R05506, EC 2.3.1.16). Catalysed by acetyl-CoA acyltransferase: K9S39_08230, K9S39_31380, K9S39_12655.
Phenylpropanoate <=> cis-3-(Carboxy-ethyl)-3,5-cyclo-hexadiene-1,2-diol. Phenylpropanoate + Oxygen + NADH + H+ <=> cis-3-(Carboxy-ethyl)-3,5-cyclo-hexadiene-1,2-diol + NAD+ (R06782, EC 1.14.12.19). Catalysed by 3-phenylpropionate/trans-cinnamate dioxygenase ferredoxin reductase component: K9S39_29930, K9S39_32540, K9S39_37230.
1-Hydroxymethylnaphthalene <=> 1-Naphthaldehyde. 1-Hydroxymethylnaphthalene + NAD+ <=> 1-Naphthaldehyde + NADH + H+ (R06917, EC 1.1.1.1). Catalysed by S-(hydroxymethyl)glutathione dehydrogenase / alcohol dehydrogenase: K9S39_31490, K9S39_34505; alcohol dehydrogenase, propanol-preferring: K9S39_01880.
(2-Naphthyl)methanol <=> 2-Naphthaldehyde. (2-Naphthyl)methanol + NAD+ <=> 2-Naphthaldehyde + NADH + H+ (R06927, EC 1.1.1.1). Catalysed by S-(hydroxymethyl)glutathione dehydrogenase / alcohol dehydrogenase: K9S39_31490, K9S39_34505; alcohol dehydrogenase, propanol-preferring: K9S39_01880.
2-Phenylacetamide <=> Phenylacetic acid. 2-Phenylacetamide + H2O <=> Phenylacetic acid + Ammonia (R02540, EC 3.5.1.4). Catalysed by amidase: K9S39_10945, K9S39_13385, K9S39_23550, K9S39_34535.
alpha-Oxo-benzeneacetic acid <=> Benzaldehyde. alpha-Oxo-benzeneacetic acid <=> Benzaldehyde + CO2 (R01764, EC 4.1.1.7). Catalysed by benzoylformate decarboxylase: mdlC.
Benzamide <=> Benzoate. Benzamide + H2O <=> Benzoate + Ammonia (R05590, EC 3.5.1.4). Catalysed by amidase: K9S39_10945, K9S39_13385, K9S39_23550, K9S39_34535.
1D-chiro-Inositol <=> 1-Keto-D-chiro-inositol. 1D-chiro-Inositol + NAD+ <=> 1-Keto-D-chiro-inositol + NADH + H+ (R09951, EC 1.1.1.369). Catalysed by myo-inositol 2-dehydrogenase / D-chiro-inositol 1-dehydrogenase: K9S39_28880.
3,24-Dioxocholest-4-en-26-oyl-CoA <=> 3-Oxochol-4-en-24-oyl-CoA. 3,24-Dioxocholest-4-en-26-oyl-CoA + CoA <=> 3-Oxochol-4-en-24-oyl-CoA + Propanoyl-CoA (R13467, EC 2.3.1.16). Catalysed by acetyl-CoA acyltransferase: K9S39_08230, K9S39_31380, K9S39_12655.
3,22-Dioxochol-4-en-24-oyl-CoA <=> 3-Oxopregnene-20-carboxyl-CoA. 3,22-Dioxochol-4-en-24-oyl-CoA + CoA <=> 3-Oxopregnene-20-carboxyl-CoA + Acetyl-CoA (R13471, EC 2.3.1.16). Catalysed by acetyl-CoA acyltransferase: K9S39_08230, K9S39_31380, K9S39_12655.
3-[(3aS,4S,5R,7aS)-5-Hydroxy-7a-methyl-1-oxooctahydro-1H-inden-4-yl]-3-oxopropanoyl-CoA <=> (3aS,4S,5R,7aS)-5-Hydroxy-7a-methyl-1-oxooctahydro-1H-indene-4-carboxyl-CoA + Acetyl-CoA. 3-[(3aS,4S,5R,7aS)-5-Hydroxy-7a-methyl-1-oxooctahydro-1H-inden-4-yl]-3-oxopropanoyl-CoA + CoA <=> (3aS,4S,5R,7aS)-5-Hydroxy-7a-methyl-1-oxooctahydro-1H-indene-4-carboxyl-CoA + Acetyl-CoA (R13479, EC 2.3.1.16). Catalysed by acetyl-CoA acyltransferase: K9S39_08230, K9S39_31380, K9S39_12655.
(3R)-2-(2-carboxyethyl)-3-methyl-6-oxocyclohex-1-ene-1-carboxyl-CoA <=> 9-Carboxy-6-methyl-3,7-dioxononanoyl-CoA. (3R)-2-(2-carboxyethyl)-3-methyl-6-oxocyclohex-1-ene-1-carboxyl-CoA + H2O <=> 9-Carboxy-6-methyl-3,7-dioxononanoyl-CoA (R13482, EC 4.1.-.-). Catalysed by COCHEA-CoA hydrolase alpha subunit: K9S39_08205.
9-Carboxy-6-methyl-3,7-dioxononanoyl-CoA <=> 7-Carboxy-4-methyl-5-oxoheptanoyl-CoA. 9-Carboxy-6-methyl-3,7-dioxononanoyl-CoA + CoA <=> 7-Carboxy-4-methyl-5-oxoheptanoyl-CoA + Acetyl-CoA (R13483, EC 2.3.1.16). Catalysed by acetyl-CoA acyltransferase: K9S39_08230, K9S39_31380, K9S39_12655.

[Modules complete in this genome]
Ectoine biosynthesis, aspartate => ectoine (M00033)
Pentose phosphate pathway, oxidative phase, glucose-6P => ribulose-5P (M00006)
Pentose phosphate pathway, non-oxidative phase, fructose-6P => ribose-5P (M00007)
Assimilatory sulfate reduction, sulfate => H2S (M00176)
Phosphate acetyltransferase-acetate kinase pathway, acetyl-CoA => acetate (M00579)
CAM (Crassulacean acid metabolism), dark (M00168)
